Lysine biosynthesis in an organism or community that the file does not name
Subsystem of TBhypo680 (celawson87/reverseEcology), a genome-scale metabolic model of an organism or community that the file does not name. It holds 6 reactions and 6 genes.
The model file names no subsystems; reactions are grouped by the subsystem or pathway that their identifiers have in BiGG, VMH, KEGG or MetaCyc, so a group may be only a fragment of its pathway.

1. LL-2,6-Diaminoheptanedioate 2-epimerase (rxn01974_c), EC 5.1.1.7
   LL-2,6-Diaminopimelate <-> meso-2,6-Diaminopimelate  (cytosol)
   Genes: TBhypo680_CDS_327

2. UDP-N-acetylmuramoyl-L-alanyl-D-glutamate:meso-2,6- (rxn02011_c), EC 6.3.2.13
   ATP + meso-2,6-Diaminopimelate + UDP-N-acetylmuramoyl-L-alanyl-D-glutamate -> ADP + Phosphate + H+ + UDP-N-acetylmuramoyl-L-alanyl-D-gamma-glutamyl-meso-2-6-diaminopimelate  (cytosol)
   Genes: TBhypo680_CDS_1066

3. UDP-N-acetylmuramoyl-L-alanyl-D-glutamyl-meso-2,6- (rxn03164_c), EC 6.3.2.10, 6.3.2.15
   ATP + Ala-Ala + UDP-N-acetylmuramoyl-L-alanyl-D-gamma-glutamyl-meso-2-6-diaminopimelate -> ADP + Phosphate + H+ + UDP-N-acetylmuramoyl-L-alanyl-D-glutamyl-6-carboxy-L-lysyl-D-alanyl- D-alanine  (cytosol)
   Genes: TBhypo680_CDS_1065

4. meso-2,6-Diaminoheptanedioate carboxy-lyase (rxn00313_c), EC 4.1.1.20
   H+ + meso-2,6-Diaminopimelate -> CO2 + L-Lysine  (cytosol)
   Genes: TBhypo680_CDS_700

5. N-Succinyl-L-2,6-diaminoheptanedioate:2-ocoglytarate (rxn03087_c), EC 2.6.1.17
   2-Oxoglutarate + N-Succinyl-L-2,6-diaminopimelate <-> L-Glutamate + N-Succinyl-L-2-amino-6-oxopimelate  (cytosol)
   Genes: TBhypo680_CDS_68

6. Succinyl-CoA:2,3,4,5-tetrahydropyridine-2,6-dicarboxylate (rxn03031_c), EC 2.3.1.117
   CoA + N-Succinyl-L-2-amino-6-oxopimelate -> H2O + Succinyl-CoA + tetrahydrodipicolinate  (cytosol)
   Genes: TBhypo680_CDS_50